Veillonella sp. 3_1_44 (cgj-tang/MAMBO_MCMC_run): Reactions with no subsystem
Organism: Veillonella sp.
10 reactions and 10 genes.

1. O-Acetyl-L-homoserine acetate-lyase, EC 2.5.1.49
   O-Acetyl-L-homoserine + Reduced thioredoxin + thiosulfate(2-) <=> acetate + H+ + L-homocysteine + Sulfite + Oxidized thioredoxin  (cytosol)
   Genes: 457416.3.peg.1492

2. amidase, EC 3.5.1.4
   Acrylamide + H2O => acrylate + Ammonium  (cytosol)
   Genes: 0000000.0.peg.1655

3. 4-carboxymuconolactone decarboxylase, EC 4.1.1.44
   2-Carboxy-2,5-dihydro-5-oxofuran-2-acetate + H+ => 5-Oxo-4,5-dihydrofuran-2-acetate + CO2  (cytosol)
   Genes: 0000000.0.peg.886

4. dimethylallyl-diphosphate diphosphate-lyase (isoprene-forming)
   Dimethylallyl diphosphate => Isoprene + Diphosphate  (cytosol)

5. Pimelate exchange
   Pimelate <=>  (extracellular)
   Genes: 457416.3.peg.391

6. 2-oxoglutarate synthase (rev), EC 1.2.7.3
   CO2 + Reduced ferredoxin + Succinyl-CoA <=> 2-Oxoglutarate + CoA + Oxidized ferredoxin + H+  (cytosol)
   Genes: 457416.3.peg.1187 and 457416.3.peg.1188

7. RE3351C
   5-Hydroxyisourate + H2O <=> (R)-Allantoin + CO2  (cytosol)

8. Stearoyl-glycerol-3-phosphate O-acyltransferase
   Glycerol 3-phosphate + Stearoyl-CoA (n-C18:0CoA) => 1-octadecanoyl-sn-glycerol 3-phosphate + CoA  (cytosol)
   Genes: 0000000.0.peg.224 and 0000000.0.peg.95

9. Formamidopyrimidine nucleoside triphosphate 7,8-8,9-dihydrolase Folate biosynthesis EC:3.5.4.16
   Formamidopyrimidine nucleoside triphosphate + H2O => 2,5-Diaminopyrimidine nucleoside triphosphate + Formate + H+  (cytosol)
   Genes: 0000000.0.peg.1847 or 0000000.0.peg.586

10. biomass0
   0.0078094 acyl carrier protein + 0.092476 Peptidoglycan polymer (n subunits) + 0.50006 L-alanine + 0.0078094 S-Adenosyl-L-methionine + 0.28827 L-argininium(1+) + 0.23468 L-asparagine + 0.23468 L-aspartate(1-) + 40.1701 ATP + 0.0078094 calcium(2+) + 0.0078094 Chloride + 0.0078094 CoA + 0.0078094 Co2+ + 0.12988 CTP + 0.0078094 Cu2+ + 0.08898 L-cysteine + 0.011747 dATP + 0.011747 dCTP + 0.011747 dGTP + DNA replication + 0.011747 dTTP + 0.0078094 FAD + 0.0078094 Fe2+ + 0.0078094 Fe3+ + 0.25601 L-glutamine + 0.25601 L-glutamate(1-) + 0.5958 Glycine + 0.2091 GTP + 34.7965 H2O + 0.092623 L-histidine + 0.28255 L-isoleucine + 0.0078094 potassium + 0.43866 L-leucine + 0.33355 L-lysinium(1+) + 0.14934 L-methionine + 0.0078094 magnesium + 0.0078094 Mn2+ + 0.0078094 NAD+ + 0.0078094 NADP+ + 0.18056 L-phenylalanine + 0.21543 L-proline + Protein biosynthesis + 0.0078094 Pyridoxal 5'-phosphate + 0.0078094 Riboflavin + RNA transcription + 0.2097 L-serine + 0.0078094 sulfate + 0.24665 L-threonine + 0.055157 L-tryptophan + 0.13425 L-tyrosine + 0.092476 Undecaprenyl diphosphate + 0.14027 UTP + 0.4116 L-valine + 0.0078094 Zinc => 0.092476 Peptidoglycan polymer (n-1 subunits) + 40 ADP + 0.0078094 apoprotein + Produced biomass + 40 H+ + 39.9922 phosphate + 0.6024 Diphosphate  (cytosol)